One subsystem of blankName (saracardoso/Metabolic_Models), a genome-scale metabolic model of Homo sapiens: 3 reactions and 2 genes.

1. MAR08613
   2 aquacob(III)alamin + NADH -> 2 cob(II)alamin + H+ + 2 H2O + NAD+  (cytosol)

2. MAR08615, EC 2.5.1.17
   cob(II)alamin + NADH <-> cob(I)alamin + H+ + NAD+  (mitochondria)
   Genes: MMAB or MMAA

3. MAR08616, EC 2.5.1.17
   ATP + cob(I)alamin + H+ <-> cobamide-coenzyme + triphosphate  (mitochondria)
   Genes: MMAB or MMAA

Genes: MMAB, MMAA

Subsystem: Vitamin B12 metabolism